One subsystem of C_beijerinckii_791 (DriesClose/Validation-PaRMMoSaHN), a genome-scale metabolic model of an organism or community that the file does not name: 3 reactions and 8 genes.

1. 2-oxo-5-Guanidinopentanoate carboxy-lyase, EC 4.1.1.75
   H+ + 2-Oxo-5-guanidinopentanoate → CO2 + 4-Guanidinobutanal  (cytosol)
   Genes: HFBJIN_01280 or HFBJIN_13655 or HFBJIN_14085 or HFBJIN_14845

2. 4-Guanidinobutanal:NAD+ 1-oxidoreductase, EC 1.2.1.54
   H2O + NAD + 4-Guanidinobutanal ⇌ 2 H+ + NADH + 4-Guanidinobutanoate  (cytosol)
   Genes: HFBJIN_04055 or HFBJIN_11770 or HFBJIN_13430 or HFBJIN_25270

3. 4-Guanidinobutanoate amidinohydrolase, EC 3.5.3.7
   H2O + 4-Guanidinobutanoate → Urea + GABA  (cytosol)

Subsystem: L-arginine degradation VIII (arginine oxidase pathway)